A KEGG organism pathway
Organism: Escherichia coli NA114 (UPEC) (Prokaryotes > Bacteria > Enterobacteria > Escherichia) (part 5 of 9)
Projected from a reference pathway through KEGG orthologs, so not all of it need apply to this organism.

Reaction sequence 80 (genes listed for only part of it):
8) D-Erythrose 4-phosphate + Glycerone phosphate <=> Sedoheptulose 1,7-bisphosphate. Sedoheptulose 1,7-bisphosphate <=> Glycerone phosphate + D-Erythrose 4-phosphate (R01829, EC 4.1.2.13). Catalysed by fructose-bisphosphate aldolase, class II: fba, ECNA114_3802, ECNA114_3803; fructose-bisphosphate aldolase, class I: ECNA114_2188.
9) From the product of step 7: D-Erythrose 4-phosphate + D-Fructose 6-phosphate <=> Sedoheptulose 7-phosphate + D-Glyceraldehyde 3-phosphate. Reaction R08575 (talA, talB), as in step 7 of reaction sequence 5.
10) From the product of step 8: Sedoheptulose 1,7-bisphosphate <=> Sedoheptulose 7-phosphate. Reaction R01845. No gene is listed for this step.
11) Sedoheptulose 7-phosphate + D-Glyceraldehyde 3-phosphate <=> D-Ribose 5-phosphate + D-Xylulose 5-phosphate. Reaction R01641 (tktB, ECNA114_0523, tktB1, tktA, ECNA114_4124), as in step 6 of reaction sequence 5.
12) D-Ribose 5-phosphate <=> D-Ribulose 5-phosphate. Reaction R01056 (rpiA, rpiB), as in step 5 of reaction sequence 5.
13) From the product of step 11: D-Xylulose 5-phosphate <=> D-Ribulose 5-phosphate. Reaction R01529 (rpe), as in step 4 of reaction sequence 5.
14) D-Ribulose 5-phosphate <=> D-Ribulose 1,5-bisphosphate. ATP + D-Ribulose 5-phosphate <=> ADP + D-Ribulose 1,5-bisphosphate (R01523, EC 2.7.1.19). Catalysed by phosphoribulokinase: prkB (ECNA114_3458).

Reaction sequence 81 (genes listed for only part of it):
1) Acetyl-CoA <=> Pyruvate. Reaction R01196 (ECNA114_1540), as in the alternative to steps 1-3 of reaction sequence 55. Alternatively: Reaction R10866 (ECNA114_1540), as in the alternative to steps 1-3 of reaction sequence 55.
2) Pyruvate <=> Phosphoenolpyruvate. ATP + Pyruvate + H2O <=> AMP + Phosphoenolpyruvate + Orthophosphate (R00199, EC 2.7.9.2). Catalysed by pyruvate, water dikinase: ppsA (ECNA114_1749).
3) Phosphoenolpyruvate <=> Oxaloacetate. Orthophosphate + Oxaloacetate <=> H2O + Phosphoenolpyruvate + CO2 (R00345, EC 4.1.1.31). Catalysed by phosphoenolpyruvate carboxylase: ppc (ECNA114_4096).
4) Oxaloacetate <=> (S)-Malate. Reaction R00342 (mdh), as in step 10 of reaction sequence 3.
5) (S)-Malate <=> Fumarate. Reaction R01082 (ECNA114_1722, fumA, fumB, fumC, ECNA114_2974), as in step 9 of reaction sequence 3.
6) Fumarate <=> Succinate. Reaction R02164 (sdhA, sdhB, sdhC, sdhD, frdA, frdB, frdC, frdD), as in step 8 of reaction sequence 3.
7) Succinate <=> Succinyl-CoA. Reaction R00405 (sucD, ECNA114_4221, sucC, ECNA114_4220), as in step 7 of reaction sequence 3.
8) Succinyl-CoA <=> 2-Oxoglutarate. Reaction R01197. No gene is listed for this step.
9) 2-Oxoglutarate <=> Isocitrate. Reaction R00267 (icdA), as in step 3 of reaction sequence 3.
10) Isocitrate <=> cis-Aconitate. Reaction R01900 (acnB, acnA), as in step 2 of reaction sequence 3.
11) cis-Aconitate <=> Citrate. Reaction R01325 (acnB, acnA), as in step 2 of reaction sequence 3.
12) Citrate <=> (3S)-Citryl-CoA. Reaction R01322. No gene is listed for this step.
13) (3S)-Citryl-CoA <=> Oxaloacetate + Acetyl-CoA. Reaction R00354. No gene is listed for this step.

Reaction sequence 82 (genes listed for only part of it):
1) GTP <=> Formamidopyrimidine nucleoside triphosphate. Reaction R00428. No gene is listed for this step.
2) Formamidopyrimidine nucleoside triphosphate <=> 2,5-Diaminopyrimidine nucleoside triphosphate. Reaction R05046. No gene is listed for this step.
3) 2,5-Diaminopyrimidine nucleoside triphosphate <=> 2,5-Diamino-6-(5'-triphosphoryl-3',4'-trihydroxy-2'-oxopentyl)-amino-4-oxopyrimidine. Reaction R05048. No gene is listed for this step.
4) 2,5-Diamino-6-(5'-triphosphoryl-3',4'-trihydroxy-2'-oxopentyl)-amino-4-oxopyrimidine <=> 7,8-Dihydroneopterin 3'-triphosphate. Reaction R04639. No gene is listed for this step.
5) 7,8-Dihydroneopterin 3'-triphosphate <=> Dihydroneopterin phosphate. 7,8-Dihydroneopterin 3'-triphosphate + H2O <=> Dihydroneopterin phosphate + Diphosphate (R04638, EC 3.6.1.67). Catalysed by dihydroneopterin triphosphate diphosphatase: ntpA (ECNA114_1929).
6) Dihydroneopterin phosphate <=> 7,8-Dihydroneopterin. Reaction R04621. No gene is listed for this step.
  Alternative to steps 5-6: 7,8-Dihydroneopterin 3'-triphosphate <=> 7,8-Dihydroneopterin. 7,8-Dihydroneopterin 3'-triphosphate + 3 H2O <=> 7,8-Dihydroneopterin + 3 Orthophosphate (R04620, EC 3.1.3.1). Catalysed by alkaline phosphatase: phoA (ECNA114_0359).
7) 7,8-Dihydroneopterin <=> 6-(Hydroxymethyl)-7,8-dihydropterin. 7,8-Dihydroneopterin <=> Glycolaldehyde + 6-(Hydroxymethyl)-7,8-dihydropterin (R03504, EC 4.1.2.25). Catalysed by 7,8-dihydroneopterin aldolase/epimerase/oxygenase: ygiG (ECNA114_3151).
8) 6-(Hydroxymethyl)-7,8-dihydropterin <=> 6-Hydroxymethyl-7,8-dihydropterin diphosphate. ATP + 6-(Hydroxymethyl)-7,8-dihydropterin <=> AMP + 6-Hydroxymethyl-7,8-dihydropterin diphosphate (R03503, EC 2.7.6.3). Catalysed by 2-amino-4-hydroxy-6-hydroxymethyldihydropteridine diphosphokinase: folK (ECNA114_0131).
9) From the product of step 7: 6-(Hydroxymethyl)-7,8-dihydropterin <=> Dihydropteroate. 6-(Hydroxymethyl)-7,8-dihydropterin + 4-Aminobenzoate <=> Dihydropteroate + H2O (R03066, EC 2.5.1.15). Catalysed by dihydropteroate synthase: folP (ECNA114_3256).
10) From the product of step 8: 6-Hydroxymethyl-7,8-dihydropterin diphosphate <=> Dihydropteroate. 6-Hydroxymethyl-7,8-dihydropterin diphosphate + 4-Aminobenzoate <=> Diphosphate + Dihydropteroate (R03067, EC 2.5.1.15). Catalysed by dihydropteroate synthase: folP.
11) Dihydropteroate <=> Dihydrofolate. ATP + Dihydropteroate + L-Glutamate <=> ADP + Orthophosphate + Dihydrofolate (R02237, EC 6.3.2.12, 6.3.2.17). Catalysed by dihydrofolate synthase / folylpolyglutamate synthase: folC (ECNA114_2405).
12) Dihydrofolate <=> Tetrahydrofolate. Tetrahydrofolate + NAD+ <=> Dihydrofolate + NADH + H+ (R00936, EC 1.5.1.3). Catalysed by dihydrofolate reductase: folA (ECNA114_0036); dihydromonapterin reductase / dihydrofolate reductase: ECNA114_1653. Alternatively: Tetrahydrofolate + NADP+ <=> Dihydrofolate + NADPH + H+ (R00939, EC 1.5.1.3). Catalysed by dihydrofolate reductase: folA; dihydromonapterin reductase / dihydrofolate reductase: ECNA114_1653.

Reaction sequence 83 (genes listed for only part of it):
1) L-Methionine <=> S-Adenosyl-L-methionine. Orthophosphate + Diphosphate + S-Adenosyl-L-methionine <=> ATP + L-Methionine + H2O (R00177, EC 2.5.1.6). Catalysed by S-adenosylmethionine synthetase: metK (ECNA114_2989).
2) S-Adenosyl-L-methionine <=> S-Adenosylmethioninamine. Reaction R00178 (speD), as in step 3 of reaction sequence 48.
3) S-Adenosylmethioninamine <=> 5'-Methylthioadenosine. Reaction R01920 (speE), as in step 4 of reaction sequence 48.
4) 5'-Methylthioadenosine <=> 5-Methylthio-D-ribose. 5'-Methylthioadenosine + H2O <=> Adenine + 5-Methylthio-D-ribose (R01401, EC 3.2.2.9). Catalysed by adenosylhomocysteine nucleosidase: ECNA114_0150.
5) 5-Methylthio-D-ribose <=> S-Methyl-5-thio-D-ribose 1-phosphate. ATP + 5-Methylthio-D-ribose <=> ADP + S-Methyl-5-thio-D-ribose 1-phosphate (R04143, EC 2.7.1.100). Catalysed by 5-methylthioribose kinase: mtnK (ECNA114_4321).
  Alternative to steps 4-5: 5'-Methylthioadenosine <=> S-Methyl-5-thio-D-ribose 1-phosphate. 5'-Methylthioadenosine + Orthophosphate <=> Adenine + S-Methyl-5-thio-D-ribose 1-phosphate (R01402, EC 2.4.2.28). Catalysed by purine-nucleoside/S-methyl-5'-thioadenosine phosphorylase / adenosine deaminase: yfiH.
6) S-Methyl-5-thio-D-ribose 1-phosphate <=> S-Methyl-5-thio-D-ribulose 1-phosphate (R04420, EC 5.3.1.23). Catalysed by methylthioribose-1-phosphate isomerase: mtnA (ECNA114_4322).
7) S-Methyl-5-thio-D-ribulose 1-phosphate <=> 2,3-Diketo-5-methylthiopentyl-1-phosphate. Reaction R07392. No gene is listed for this step.
8) 2,3-Diketo-5-methylthiopentyl-1-phosphate <=> 2-Hydroxy-3-keto-5-methylthiopentenyl-1-phosphate. Reaction R07393. No gene is listed for this step.
9) 2-Hydroxy-3-keto-5-methylthiopentenyl-1-phosphate <=> 1,2-Dihydroxy-5-(methylthio)pent-1-en-3-one. Reaction R07394. No gene is listed for this step.
10) 1,2-Dihydroxy-5-(methylthio)pent-1-en-3-one <=> 4-Methylthio-2-oxobutanoic acid. Reaction R07364. No gene is listed for this step.
11) 4-Methylthio-2-oxobutanoic acid <=> L-Methionine. 4-Methylthio-2-oxobutanoic acid + L-Glutamate <=> L-Methionine + 2-Oxoglutarate (R07396, EC 2.6.1.57). Catalysed by aromatic-amino-acid transaminase: ECNA114_4216.

Reaction sequence 84 (genes listed for only part of it):
1) Sulfur-carrier protein <=> Adenylyl-[sulfur-carrier protein]. Reaction R07459. No gene is listed for this step.
2) Adenylyl-[sulfur-carrier protein] <=> Thiocarboxy-[sulfur-carrier protein]. [Enzyme]-S-sulfanylcysteine + Adenylyl-[sulfur-carrier protein] + Reduced acceptor <=> AMP + Thiocarboxy-[sulfur-carrier protein] + [Enzyme]-cysteine + Acceptor (R07461, EC 2.8.1.4). Catalysed by tRNA uracil 4-sulfurtransferase: yajK (ECNA114_0400).
3) New starting compound: L-Tyrosine <=> Iminoglycine. L-Tyrosine + S-Adenosyl-L-methionine + Reduced acceptor <=> Iminoglycine + 4-Cresol + 5'-Deoxyadenosine + L-Methionine + Acceptor (R10246, EC 4.1.99.19). Catalysed by 2-iminoacetate synthase: thiH (ECNA114_3432).
4) 1-Deoxy-D-xylulose 5-phosphate + Iminoglycine + Thiocarboxy-[sulfur-carrier protein] <=> 2-[(2R,5Z)-2-Carboxy-4-methylthiazol-5(2H)-ylidene]ethyl phosphate. 1-Deoxy-D-xylulose 5-phosphate + Iminoglycine + Thiocarboxy-[sulfur-carrier protein] <=> 2-[(2R,5Z)-2-Carboxy-4-methylthiazol-5(2H)-ylidene]ethyl phosphate + Sulfur-carrier protein + 2 H2O (R10247, EC 2.8.1.10). Catalysed by thiazole synthase: thiG (ECNA114_3431).
5) 2-[(2R,5Z)-2-Carboxy-4-methylthiazol-5(2H)-ylidene]ethyl phosphate <=> 2-(2-Carboxy-4-methylthiazol-5-yl)ethyl phosphate. Reaction R09977. No gene is listed for this step.
6) New starting compound: Aminoimidazole ribotide <=> 4-Amino-2-methyl-5-(phosphooxymethyl)pyrimidine. Aminoimidazole ribotide + S-Adenosyl-L-methionine <=> 4-Amino-2-methyl-5-(phosphooxymethyl)pyrimidine + 5'-Deoxyadenosine + L-Methionine + Formate + CO (R03472, EC 4.1.99.17). Catalysed by phosphomethylpyrimidine synthase: thiC (ECNA114_3429).
7) 4-Amino-2-methyl-5-(phosphooxymethyl)pyrimidine <=> 4-Amino-5-hydroxymethyl-2-methylpyrimidine diphosphate. Reaction R04509 (thiD), as in step 3 of reaction sequence 62.
8) 4-Amino-5-hydroxymethyl-2-methylpyrimidine diphosphate + 2-(2-Carboxy-4-methylthiazol-5-yl)ethyl phosphate <=> Thiamin monophosphate. 4-Amino-5-hydroxymethyl-2-methylpyrimidine diphosphate + 2-(2-Carboxy-4-methylthiazol-5-yl)ethyl phosphate <=> Thiamin monophosphate + Diphosphate + CO2 (R10712, EC 2.5.1.3). Catalysed by thiamine-phosphate pyrophosphorylase: thiE.
9) Thiamin monophosphate <=> Thiamin diphosphate. ATP + Thiamin monophosphate <=> ADP + Thiamin diphosphate (R00617, EC 2.7.4.16). Catalysed by thiamine-monophosphate kinase: thiL (ECNA114_0394).

Reaction sequence 85 (genes listed for only part of it):
1) Cob(II)yrinate a,c diamide <=> Adenosyl cobyrinate a,c diamide. 2 ATP + 2 Cob(II)yrinate a,c diamide + [Reduced NADPH---hemoprotein reductase] <=> 2 Triphosphate + 2 Adenosyl cobyrinate a,c diamide + [Oxidized NADPH---hemoprotein reductase] (R12184, EC 2.5.1.17). Catalysed by cob(I)alamin adenosyltransferase: btuR (ECNA114_1459).
2) Adenosyl cobyrinate a,c diamide <=> Adenosyl cobyrinate hexaamide. Reaction R05225. No gene is listed for this step.
3) Adenosyl cobyrinate hexaamide <=> Adenosyl cobinamide. Reaction R07302. No gene is listed for this step.
4) Adenosyl cobinamide <=> Adenosyl cobinamide phosphate. Adenosyl cobinamide + ATP <=> Adenosyl cobinamide phosphate + ADP (R05221, EC 2.7.1.156). Catalysed by adenosylcobinamide kinase / adenosylcobinamide-phosphate guanylyltransferase: ECNA114_2064. Alternatively: Adenosyl cobinamide + GTP <=> Adenosyl cobinamide phosphate + GDP (R06558, EC 2.7.1.156). Catalysed by adenosylcobinamide kinase / adenosylcobinamide-phosphate guanylyltransferase: ECNA114_2064.
5) Adenosyl cobinamide phosphate <=> Adenosine-GDP-cobinamide. Adenosyl cobinamide phosphate + GTP <=> Adenosine-GDP-cobinamide + Diphosphate (R05222, EC 2.7.7.62). Catalysed by adenosylcobinamide kinase / adenosylcobinamide-phosphate guanylyltransferase: ECNA114_2064.
6) New starting compound: Dimethylbenzimidazole <=> N1-(5-Phospho-alpha-D-ribosyl)-5,6-dimethylbenzimidazole. Nicotinate D-ribonucleotide + Dimethylbenzimidazole <=> Nicotinate + N1-(5-Phospho-alpha-D-ribosyl)-5,6-dimethylbenzimidazole + H+ (R04148, EC 2.4.2.21). Catalysed by nicotinate-nucleotide--dimethylbenzimidazole phosphoribosyltransferase: cobT (ECNA114_2062).
7) N1-(5-Phospho-alpha-D-ribosyl)-5,6-dimethylbenzimidazole <=> alpha-Ribazole. N1-(5-Phospho-alpha-D-ribosyl)-5,6-dimethylbenzimidazole + H2O <=> alpha-Ribazole + Orthophosphate (R04594, EC 3.1.3.73). Catalysed by alpha-ribazole phosphatase: phpB (ECNA114_0578).
8) Adenosine-GDP-cobinamide + alpha-Ribazole <=> Cobamide coenzyme. Cobamide coenzyme + GMP <=> Adenosine-GDP-cobinamide + alpha-Ribazole (R05223, EC 2.7.8.26). Catalysed by adenosylcobinamide-GDP ribazoletransferase: cobS (ECNA114_2063).

Reaction sequence 86 (genes listed for only part of it):
1) L-Glutamine <=> Carbamoyl phosphate. 2 ATP + L-Glutamine + HCO3- + H2O <=> 2 ADP + Orthophosphate + L-Glutamate + Carbamoyl phosphate (R00575, EC 6.3.5.5). Catalysed by carbamoyl-phosphate synthase large subunit: carB (ECNA114_0019); carbamoyl-phosphate synthase small subunit: carA (ECNA114_0018).
2) Carbamoyl phosphate <=> N-Carbamoyl-L-aspartate. Carbamoyl phosphate + L-Aspartate <=> Orthophosphate + N-Carbamoyl-L-aspartate (R01397, EC 2.1.3.2). Catalysed by aspartate carbamoyltransferase catalytic subunit: pyrB (ECNA114_4468); aspartate carbamoyltransferase regulatory subunit: pyrI (ECNA114_4467).
3) N-Carbamoyl-L-aspartate <=> (S)-Dihydroorotate. (S)-Dihydroorotate + H2O <=> N-Carbamoyl-L-aspartate (R01993, EC 3.5.2.3). Catalysed by dihydroorotase: pyrC (ECNA114_1120).
4) (S)-Dihydroorotate <=> Orotate. (S)-Dihydroorotate + Quinone <=> Orotate + Hydroquinone (R01868, EC 1.3.5.2). Catalysed by dihydroorotate dehydrogenase: pyrD (ECNA114_1024).
5) Orotate + 5-Phospho-alpha-D-ribose 1-diphosphate <=> Orotidine 5'-phosphate. Orotidine 5'-phosphate + Diphosphate <=> Orotate + 5-Phospho-alpha-D-ribose 1-diphosphate (R01870, EC 2.4.2.10). Catalysed by orotate phosphoribosyltransferase: pyrE (ECNA114_3787).
6) Orotidine 5'-phosphate <=> UMP. Reaction R00965. No gene is listed for this step.

Reaction sequence 87 (genes listed for only part of it):
1) Uracil <=> 5,6-Dihydrouracil. 5,6-Dihydrouracil + NAD+ <=> Uracil + NADH + H+ (R00977, EC 1.3.1.1). Catalysed by dihydropyrimidine dehydrogenase (NAD+) subunit PreT: ECNA114_2236; dihydropyrimidine dehydrogenase (NAD+) subunit PreA: ECNA114_2237.
2) 5,6-Dihydrouracil <=> 3-Ureidopropionate. 5,6-Dihydrouracil + H2O <=> 3-Ureidopropionate (R02269, EC 3.5.2.2). Catalysed by dihydropyrimidinase: ygeZ (ECNA114_2914).
3) 3-Ureidopropionate <=> beta-Alanine. Reaction R00905. No gene is listed for this step.
4) New starting compound: Thymine <=> (R)-5,6-Dihydrothymine. (R)-5,6-Dihydrothymine + NAD+ <=> Thymine + NADH + H+ (R11026, EC 1.3.1.1). Catalysed by dihydropyrimidine dehydrogenase (NAD+) subunit PreT: ECNA114_2236; dihydropyrimidine dehydrogenase (NAD+) subunit PreA: ECNA114_2237.
5) (R)-5,6-Dihydrothymine <=> (R)-3-Ureidoisobutyrate. (R)-5,6-Dihydrothymine + H2O <=> (R)-3-Ureidoisobutyrate (R03055, EC 3.5.2.2). Catalysed by dihydropyrimidinase: ygeZ.
6) (R)-3-Ureidoisobutyrate <=> (R)-3-Amino-2-methylpropanoate. Reaction R04666. No gene is listed for this step.

Reaction sequence 88 (genes listed for only part of it):
1) Uracil <=> (Z)-3-Ureidoacrylate peracid. Uracil + Reduced FMN + Oxygen <=> (Z)-3-Ureidoacrylate peracid + FMN (R09936, EC 1.14.99.46). Catalysed by pyrimidine oxygenase: ECNA114_1083; flavin reductase: rutF (ECNA114_1078).
2) (Z)-3-Ureidoacrylate peracid <=> (Z)-3-Peroxyaminoacrylate. (Z)-3-Ureidoacrylate peracid + H2O <=> (Z)-3-Peroxyaminoacrylate + Carbamate (R09947, EC 3.5.1.110). Catalysed by ureidoacrylate peracid hydrolase: ycdL (ECNA114_1082).
3) (Z)-3-Peroxyaminoacrylate <=> Aminoacrylate (R09982). Catalysed by aminoacrylate peracid reductase: rutC (ECNA114_1081).
4) Aminoacrylate <=> 3-Oxopropanoate. Reaction R09983. No gene is listed for this step.
5) 3-Oxopropanoate <=> 3-Hydroxypropanoate. 3-Hydroxypropanoate + NADP+ <=> 3-Oxopropanoate + NADPH + H+ (R09289, EC 1.1.1.-). Catalysed by 3-hydroxypropanoate dehydrogenase: rutE (ECNA114_1079); 3-hydroxy acid dehydrogenase / malonic semialdehyde reductase: ydfG (ECNA114_1620).

Reaction sequence 89 (genes listed for only part of it):
1) GTP <=> Formamidopyrimidine nucleoside triphosphate. Reaction R00428. No gene is listed for this step.
2) Formamidopyrimidine nucleoside triphosphate <=> 2,5-Diaminopyrimidine nucleoside triphosphate. Reaction R05046. No gene is listed for this step.
3) 2,5-Diaminopyrimidine nucleoside triphosphate <=> 2,5-Diamino-6-(5'-triphosphoryl-3',4'-trihydroxy-2'-oxopentyl)-amino-4-oxopyrimidine. Reaction R05048. No gene is listed for this step.
4) 2,5-Diamino-6-(5'-triphosphoryl-3',4'-trihydroxy-2'-oxopentyl)-amino-4-oxopyrimidine <=> 7,8-Dihydroneopterin 3'-triphosphate. Reaction R04639. No gene is listed for this step.
5) 7,8-Dihydroneopterin 3'-triphosphate <=> 6-Carboxy-5,6,7,8-tetrahydropterin. 7,8-Dihydroneopterin 3'-triphosphate + H2O <=> 6-Carboxy-5,6,7,8-tetrahydropterin + Acetaldehyde + Triphosphate (R09959, EC 4.1.2.50). Catalysed by 6-pyruvoyltetrahydropterin/6-carboxytetrahydropterin synthase: ygcM (ECNA114_2797).
6) 6-Carboxy-5,6,7,8-tetrahydropterin <=> 7-Carboxy-7-carbaguanine. 6-Carboxy-5,6,7,8-tetrahydropterin <=> 7-Carboxy-7-carbaguanine + Ammonia (R10002, EC 4.3.99.3). Catalysed by 7-carboxy-7-deazaguanine synthase: ECNA114_2814.
7) 7-Carboxy-7-carbaguanine <=> 7-Cyano-7-carbaguanine. 2 ATP + Ammonia + 7-Carboxy-7-carbaguanine <=> 2 AMP + 2 Diphosphate + 7-Cyano-7-carbaguanine (R09978, EC 6.3.4.20). Catalysed by 7-cyano-7-deazaguanine synthase: ybaX (ECNA114_0422).
8) 7-Cyano-7-carbaguanine <=> 7-Aminomethyl-7-carbaguanine. 7-Aminomethyl-7-carbaguanine + 2 NADP+ <=> 7-Cyano-7-carbaguanine + 2 NADPH + 2 H+ (R07605, EC 1.7.1.13). Catalysed by 7-cyano-7-deazaguanine reductase: ECNA114_2832.

Reaction sequence 90 (genes listed for only part of it):
1) Tetrahydrofolate <=> 5,10-Methylenetetrahydrofolate. 5,10-Methylenetetrahydrofolate + Glycine + H2O <=> Tetrahydrofolate + L-Serine (R00945, EC 2.1.2.1). Catalysed by glycine hydroxymethyltransferase: glyA (ECNA114_2624).
2) 5,10-Methylenetetrahydrofolate <=> 5,10-Methenyltetrahydrofolate. 5,10-Methylenetetrahydrofolate + NADP+ <=> 5,10-Methenyltetrahydrofolate + NADPH (R01220, EC 1.5.1.5). Catalysed by methylenetetrahydrofolate dehydrogenase (NADP+) / methenyltetrahydrofolate cyclohydrolase: folD (ECNA114_1437).
3) 5,10-Methenyltetrahydrofolate <=> 10-Formyltetrahydrofolate. 5,10-Methenyltetrahydrofolate + H2O <=> 10-Formyltetrahydrofolate + H+ (R01655, EC 3.5.4.9). Catalysed by methylenetetrahydrofolate dehydrogenase (NADP+) / methenyltetrahydrofolate cyclohydrolase: folD.
4) 10-Formyltetrahydrofolate <=> Tetrahydrofolate. Reaction R00943. No gene is listed for this step.

Reaction sequence 91 (genes listed for only part of it):
1) Pyruvate <=> (R)-2-Methylmalate. Reaction R07399. No gene is listed for this step.
2) (R)-2-Methylmalate <=> 2-Methylmaleate. (R)-2-Methylmalate <=> 2-Methylmaleate + H2O (R03896, EC 4.2.1.35). Catalysed by 3-isopropylmalate/(R)-2-methylmalate dehydratase large subunit: leuC; 3-isopropylmalate/(R)-2-methylmalate dehydratase small subunit: leuD.
3) 2-Methylmaleate <=> D-erythro-3-Methylmalate. 2-Methylmaleate + H2O <=> D-erythro-3-Methylmalate (R03898, EC 4.2.1.35). Catalysed by 3-isopropylmalate/(R)-2-methylmalate dehydratase large subunit: leuC; 3-isopropylmalate/(R)-2-methylmalate dehydratase small subunit: leuD.
4) D-erythro-3-Methylmalate <=> 2-Oxobutanoate. 2-Oxobutanoate + CO2 + NADH + H+ <=> D-erythro-3-Methylmalate + NAD+ (R00994, EC 1.1.1.85). Catalysed by 3-isopropylmalate dehydrogenase: leuB.

Reaction sequence 92 (genes listed for only part of it):
1) L-Methionine <=> S-Adenosyl-L-methionine. Reaction R00177 (metK), as in step 1 of reaction sequence 83.
2) S-Adenosyl-L-methionine <=> S-Adenosyl-L-homocysteine. Reaction R10404. No gene is listed for this step.
3) S-Adenosyl-L-homocysteine <=> S-Ribosyl-L-homocysteine. S-Adenosyl-L-homocysteine + H2O <=> S-Ribosyl-L-homocysteine + Adenine (R00194, EC 3.2.2.9). Catalysed by adenosylhomocysteine nucleosidase: ECNA114_0150.
4) S-Ribosyl-L-homocysteine <=> L-Homocysteine. S-Ribosyl-L-homocysteine <=> (S)-4,5-Dihydroxypentane-2,3-dione + L-Homocysteine (R01291, EC 4.4.1.21). Catalysed by S-ribosylhomocysteine lyase: ygaG (ECNA114_2722).
5) L-Homocysteine <=> L-Cystathionine. Reaction R10305. No gene is listed for this step.
6) L-Cystathionine <=> L-Cysteine. Reaction R01001. No gene is listed for this step.

Reaction sequence 93 (genes listed for only part of it):
1) 6-Sulfo-beta-D-quinovose <=> 6-Deoxy-6-sulfo-D-fructose. Reaction R10765. No gene is listed for this step.
2) 6-Deoxy-6-sulfo-D-fructose <=> 6-Deoxy-6-sulfo-D-fructose 1-phosphate. ATP + 6-Deoxy-6-sulfo-D-fructose <=> ADP + 6-Deoxy-6-sulfo-D-fructose 1-phosphate (R10970, EC 2.7.1.184). Catalysed by sulfofructose kinase: ECNA114_3974.
3) 6-Deoxy-6-sulfo-D-fructose 1-phosphate <=> (2S)-3-Sulfolactaldehyde. 6-Deoxy-6-sulfo-D-fructose 1-phosphate <=> Glycerone phosphate + (2S)-3-Sulfolactaldehyde (R10760, EC 4.1.2.57). Catalysed by sulfofructosephosphate aldolase: yihT (ECNA114_3976).
4) (2S)-3-Sulfolactaldehyde <=> (2S)-2,3-Dihydroxypropane-1-sulfonate. (2S)-2,3-Dihydroxypropane-1-sulfonate + NAD+ <=> (2S)-3-Sulfolactaldehyde + NADH + H+ (R10719, EC 1.1.1.373). Catalysed by 4-hydroxybutyrate dehydrogenase / sulfolactaldehyde 3-reductase: yihU (ECNA114_3975).

Reaction sequence 94 (genes listed for only part of it):
1) Sedoheptulose 7-phosphate <=> D-glycero-alpha-D-manno-Heptose 7-phosphate (R09769, EC 5.3.1.28). Catalysed by D-sedoheptulose 7-phosphate isomerase: qmhA.
2) D-glycero-alpha-D-manno-Heptose 7-phosphate <=> D-glycero-alpha-D-manno-Heptose 1,7-bisphosphate. Reaction R09770. No gene is listed for this step.
3) D-glycero-alpha-D-manno-Heptose 1,7-bisphosphate <=> D-glycero-alpha-D-manno-Heptose 1-phosphate. D-glycero-alpha-D-manno-Heptose 1,7-bisphosphate + H2O <=> D-glycero-alpha-D-manno-Heptose 1-phosphate + Orthophosphate (R09771, EC 3.1.3.83). Catalysed by D-glycero-D-manno-heptose 1,7-bisphosphate phosphatase: yaeD.
4) D-glycero-alpha-D-manno-Heptose 1-phosphate <=> GDP-D-glycero-alpha-D-manno-heptose. Reaction R09772. No gene is listed for this step.

Further reactions:
  3-Hydroxypropionyl-CoA <=> Propenoyl-CoA. 3-Hydroxypropionyl-CoA <=> Propenoyl-CoA + H2O (R03045, EC 4.2.1.17). Catalysed by 3-hydroxyacyl-CoA dehydrogenase / enoyl-CoA hydratase / 3-hydroxybutyryl-CoA epimerase: ECNA114_2432; 3-hydroxyacyl-CoA dehydrogenase / enoyl-CoA hydratase / 3-hydroxybutyryl-CoA epimerase / enoyl-CoA isomerase: fadB.
  Propenoyl-CoA <=> Propanoyl-CoA. Propanoyl-CoA + NADP+ <=> Propenoyl-CoA + NADPH + H+ (R00919, EC 1.3.1.-). Catalysed by acrylyl-CoA reductase (NADPH): yhdH (ECNA114_3324).
  (R)-Methylmalonyl-CoA <=> Succinyl-CoA (R00833, EC 5.4.99.2). Catalysed by methylmalonyl-CoA mutase: ECNA114_2960.
  3-Oxo-OPC8-CoA <=> OPC6-CoA. OPC6-CoA + Acetyl-CoA <=> CoA + 3-Oxo-OPC8-CoA (R07891, EC 2.3.1.16). Catalysed by acetyl-CoA acyltransferase: ECNA114_2433, fadA.
  3-Oxo-OPC6-CoA <=> OPC4-CoA. OPC4-CoA + Acetyl-CoA <=> CoA + 3-Oxo-OPC6-CoA (R07895, EC 2.3.1.16). Catalysed by acetyl-CoA acyltransferase: ECNA114_2433, fadA.
  3-Oxo-OPC4-CoA <=> (+)-7-Isojasmonic acid CoA. (+)-7-Isojasmonic acid CoA + Acetyl-CoA <=> CoA + 3-Oxo-OPC4-CoA (R07899, EC 2.3.1.16). Catalysed by acetyl-CoA acyltransferase: ECNA114_2433, fadA.
  2-Oxoglutarate <=> L-Glutamate. L-Glutamate + NADP+ + H2O <=> 2-Oxoglutarate + Ammonia + NADPH + H+ (R00248, EC 1.4.1.13, 1.4.1.4). Catalysed by glutamate dehydrogenase (NADP+): gdhA (ECNA114_1807); glutamate synthase (NADPH) large chain: gltB (ECNA114_3292); glutamate synthase (NADPH) small chain: gltD (ECNA114_3293).
  trans-Anhydromevalonate 5-phosphate <=> Isopentenyl phosphate. trans-Anhydromevalonate 5-phosphate <=> Isopentenyl phosphate + CO2 (R12895, EC 4.1.1.126). Catalysed by flavin prenyltransferase: ubiX.
  L-Lysine <=> D-Lysine (R00460, EC 5.1.1.10). Catalysed by amino-acid racemase: ygeA (ECNA114_2900).
  2-Oxoadipate <=> (R)-2-Hydroxyglutarate. 2-Oxoadipate + Oxygen <=> (R)-2-Hydroxyglutarate + CO2 (R13011, EC 1.13.11.93). Catalysed by 2-oxoadipate dioxygenase/decarboxylase: ydcJ (ECNA114_1562).
  (R)-2-Hydroxyglutarate <=> 2-Oxoglutarate (R13036, EC 1.1.-.-). Catalysed by (R)-2-hydroxyglutarate dehydrogenase: ydiJ (ECNA114_1734).
  Hydroxypyruvate <=> D-Glycerate. D-Glycerate + NAD+ <=> Hydroxypyruvate + NADH + H+ (R01388, EC 1.1.1.81). Catalysed by glyoxylate/hydroxypyruvate/2-ketogluconate reductase: tkrA (ECNA114_3704); glyoxylate/hydroxypyruvate reductase: ghrA (ECNA114_0825).
  D-Glycerate <=> 2-Phospho-D-glycerate. D-Glycerate + ATP <=> 2-Phospho-D-glycerate + ADP (R08572, EC 2.7.1.165). Catalysed by glycerate 2-kinase: ybbZ (ECNA114_0491), yhaD (ECNA114_3205).
  2-Phosphoglycolate <=> Glycolate. 2-Phosphoglycolate + H2O <=> Glycolate + Orthophosphate (R01334, EC 3.1.3.18). Catalysed by phosphoglycolate phosphatase: gph (ECNA114_3482).
  Glycolate + Oxygen <=> Glyoxylate + Hydrogen peroxide (R00475, EC 1.1.3.15). Catalysed by glycolate dehydrogenase FAD-linked subunit: ECNA114_3055; glycolate dehydrogenase FAD-binding subunit: glcE (ECNA114_3054); glycolate dehydrogenase iron-sulfur subunit: glcF (ECNA114_3053).
  Hydroxypyruvate <=> D-Glycerate. D-Glycerate + NADP+ <=> Hydroxypyruvate + NADPH + H+ (R01392, EC 1.1.1.79, 1.1.1.81). Catalysed by glyoxylate/hydroxypyruvate/2-ketogluconate reductase: tkrA; glyoxylate/hydroxypyruvate reductase: ghrA.
  Uridine <=> alpha-D-Ribose 1-phosphate. Uridine + Orthophosphate <=> Uracil + alpha-D-Ribose 1-phosphate (R01876, EC 2.4.2.2, 2.4.2.3). Catalysed by uridine phosphorylase: udp (ECNA114_4136); purine/pyrimidine-nucleoside phosphorylase: yaiE.
  D-Ribulose 1-phosphate <=> Glycerone phosphate. D-Ribulose 1-phosphate <=> Glycerone phosphate + Glycolaldehyde (R12696, EC 4.1.2.17). Catalysed by L-fuculose-phosphate aldolase: fucA (ECNA114_2839), mtnB (ECNA114_4323).
  beta-D-Glucuronoside <=> D-Glucuronate. H2O + beta-D-Glucuronoside <=> D-Glucuronate + Alcohol (R01478, EC 3.2.1.31). Catalysed by beta-glucuronidase: ECNA114_1664.
  Xylitol <=> D-Xylulose. Xylitol + NAD+ <=> D-Xylulose + NADH + H+ (R01896, EC 1.1.1.14). Catalysed by L-iditol 2-dehydrogenase: ydjJ (ECNA114_1820).
  D-Xylulose <=> D-Xylulose 5-phosphate. ATP + D-Xylulose <=> ADP + D-Xylulose 5-phosphate (R01639, EC 2.7.1.17). Catalysed by xylulokinase: xylB (ECNA114_3716).
  (GlcA)2 (GlcNAc)1 (S)1 <=> (GlcA)1 (GlcNAc)1 (S)1. G13040 + H2O <=> G09660 + D-Glucuronate (R07818, EC 3.2.1.31). Catalysed by beta-glucuronidase: ECNA114_1664.
  5-Carboxy-2-pentenoyl-CoA <=> (3S)-3-Hydroxyadipyl-CoA. 5-Carboxy-2-pentenoyl-CoA + H2O <=> (3S)-3-Hydroxyadipyl-CoA (R06942, EC 4.2.1.17). Catalysed by 3-hydroxyacyl-CoA dehydrogenase / enoyl-CoA hydratase / 3-hydroxybutyryl-CoA epimerase: ECNA114_2432; 3-hydroxyacyl-CoA dehydrogenase / enoyl-CoA hydratase / 3-hydroxybutyryl-CoA epimerase / enoyl-CoA isomerase: fadB.
  (3S)-3-Hydroxyadipyl-CoA <=> 3-Oxoadipyl-CoA. (3S)-3-Hydroxyadipyl-CoA + NAD+ <=> 3-Oxoadipyl-CoA + NADH + H+ (R06941, EC 1.1.1.35). Catalysed by 3-hydroxyacyl-CoA dehydrogenase / enoyl-CoA hydratase / 3-hydroxybutyryl-CoA epimerase: ECNA114_2432; 3-hydroxyacyl-CoA dehydrogenase / enoyl-CoA hydratase / 3-hydroxybutyryl-CoA epimerase / enoyl-CoA isomerase: fadB.
  3-Oxoadipyl-CoA <=> Succinyl-CoA. Succinyl-CoA + Acetyl-CoA <=> CoA + 3-Oxoadipyl-CoA (R00829, EC 2.3.1.16). Catalysed by acetyl-CoA acyltransferase: ECNA114_2433, fadA.
  3,4-Dihydroxy-L-phenylalanine <=> 4,5-seco-Dopa. 3,4-Dihydroxy-L-phenylalanine + Oxygen <=> 4,5-seco-Dopa (R08836, EC 1.13.11.-). Catalysed by 4,5-DOPA dioxygenase extradiol: ygiD (ECNA114_3133).
  Coproporphyrin III <=> Fe-coproporphyrin III. Fe-coproporphyrin III + 2 H+ <=> Coproporphyrin III + Fe2+ (R11329, EC 4.99.1.9). Catalysed by protoporphyrin/coproporphyrin ferrochelatase: hemH.
  L-Leucine <=> 4-Methyl-2-oxopentanoate. L-Leucine + 2-Oxoglutarate <=> 4-Methyl-2-oxopentanoate + L-Glutamate (R01090, EC 2.6.1.42). Catalysed by branched-chain amino acid aminotransferase: ilvE.
  Oxaloacetate <=> L-Aspartate. L-Aspartate + 2-Oxoglutarate <=> Oxaloacetate + L-Glutamate (R00355, EC 2.6.1.1). Catalysed by aspartate aminotransferase: aspC.
  Pyruvate <=> L-Alanine. L-Alanine + 2-Oxoglutarate <=> Pyruvate + L-Glutamate (R00258, EC 2.6.1.2). Catalysed by alanine-synthesizing transaminase: ECNA114_2380.
  N-Acetyl-L-citrulline <=> L-Citrulline. N-Acetyl-L-citrulline + H2O <=> Acetate + L-Citrulline (R09107, EC 3.5.1.16). Catalysed by acetylornithine deacetylase: argE.
  Anthraniloyl-CoA <=> 2-Methylquinolin-4-ol. Anthraniloyl-CoA + 2 Malonyl-CoA <=> 2-Methylquinolin-4-ol + 3 CO2 + 3 CoA (R12049, EC 2.3.1.-). Catalysed by acyl carrier protein: acpP (ECNA114_1151), ECNA114_3060.
  Indoleglycerol phosphate <=> Indole. Indoleglycerol phosphate <=> Indole + D-Glyceraldehyde 3-phosphate (R02340, EC 4.2.1.20). Catalysed by tryptophan synthase alpha chain: trpA; tryptophan synthase beta chain: trpB.
  D-4'-Phosphopantothenate <=> (R)-4'-Phosphopantothenoyl-L-cysteine. CTP + D-4'-Phosphopantothenate + L-Cysteine <=> CMP + Diphosphate + (R)-4'-Phosphopantothenoyl-L-cysteine (R04231, EC 6.3.2.5). Catalysed by phosphopantothenoylcysteine decarboxylase / phosphopantothenate---cysteine ligase: coaBC (ECNA114_3784).
  (R)-4'-Phosphopantothenoyl-L-cysteine <=> Pantetheine 4'-phosphate. (R)-4'-Phosphopantothenoyl-L-cysteine <=> Pantetheine 4'-phosphate + CO2 (R03269, EC 4.1.1.36). Catalysed by phosphopantothenoylcysteine decarboxylase / phosphopantothenate---cysteine ligase: coaBC.
  Pantetheine 4'-phosphate <=> Dephospho-CoA. ATP + Pantetheine 4'-phosphate <=> Diphosphate + Dephospho-CoA (R03035, EC 2.7.7.3). Catalysed by pantetheine-phosphate adenylyltransferase: coaD (ECNA114_3779).
  Acetate <=> Acetyl-CoA. ATP + Acetate + CoA <=> AMP + Diphosphate + Acetyl-CoA (R00235, EC 6.2.1.1). Catalysed by acetyl-CoA synthetase: acs (ECNA114_4245).
  CO2 <=> Formate. CO2 + Hydrogen <=> Formate (R12754, EC 1.17.98.5). Catalysed by formate dehydrogenase (hydrogenase) / hydrogen-dependent carbon dioxide reductase: fdhF1 (ECNA114_4260), fdhF2 (ECNA114_42601).
  5,10-Methylenetetrahydrofolate <=> 5-Methyltetrahydrofolate. 5-Methyltetrahydrofolate + NAD+ <=> 5,10-Methylenetetrahydrofolate + NADH + H+ (R07168, EC 1.5.1.54). Catalysed by methylenetetrahydrofolate reductase (NADH): metF (ECNA114_4082).
  Thiamin monophosphate <=> Thiamine. Thiamin monophosphate + H2O <=> Thiamine + Orthophosphate (R02135, EC 3.1.3.1, 3.1.3.100). Catalysed by alkaline phosphatase: phoA; ribosome biogenesis GTPase / thiamine phosphate phosphatase: yjeQ (ECNA114_4380).

The pathway described above: Metabolic pathways - Escherichia coli NA114 (UPEC)
KEGG pathway ena01100
